EMBL GEMs Flavonifractor plautii YL31: genome-scale metabolic model of Flavonifractor plautii YL31
Built automatically with CarveMe from the RefSeq genome (Machado et al. 2018, PMID 30192979).

The model has 1382 reactions, 1004 metabolites and 631 genes. Metabolites by compartment: cytosol 695, periplasm 157, extracellular space 152.
The model file names no subsystems; reactions are grouped by the subsystem or pathway that their identifiers have in BiGG, VMH, KEGG or MetaCyc, so a group may be only a fragment of its pathway.

Subsystems (reactions, genes):
- Exchange and demand reactions: 150, 0
- Glycerophospholipid metabolism: 107, 13
- Transport, Inner Membrane: 100, 53
- Alternate Carbon Metabolism: 97, 81
- Nucleotide Salvage Pathway: 93, 46
- Cell Envelope Biosynthesis: 83, 34
- Cofactor and Prosthetic Group Biosynthesis: 79, 56
- Transport: 77, 91
- Transport, Outer Membrane Porin: 61, 1
- Membrane Lipid Metabolism: 49, 15
- Transport, extracellular: 42, 20
- Inorganic Ion Transport and Metabolism: 31, 15
- Arginine and proline metabolism: 26, 24
- Purine and Pyrimidine Biosynthesis: 23, 22
- Glycolysis / Gluconeogenesis: 22, 32
- Reactions with no subsystem: 20, 19
- Tyrosine, Tryptophan, and Phenylalanine Metabolism: 16, 20
- Valine, leucine, and isoleucine metabolism: 15, 12
- Methionine Metabolism: 12, 12
- Threonine and Lysine Metabolism: 12, 15
- Transport, Outer Membrane: 11, 1
- Pyruvate metabolism: 11, 13
- Murein Recycling: 10, 5
- Histidine metabolism: 10, 11
- Folate Metabolism: 10, 9
- Cysteine Metabolism: 9, 10
- Alanine and Aspartate Metabolism: 9, 12
- Amino acids and related molecules: 9, 7
- Pentose phosphate pathway: 8, 11
- Glycine and Serine Metabolism: 8, 10
- Murein Biosynthesis: 8, 4
- Citric Acid Cycle: 7, 10
- Energy Metabolism: 7, 10
- Nitrogen metabolism: 6, 4
- Carbohydrates and related molecules: 6, 4
- Central Metabolism: 6, 9
- Nucleotides and nucleic acids: 5, 2
- Lipids: 5, 2
- Vitamins and Cofactor Biosynthesis: 5, 5
- Methylglyoxal Metabolism: 5, 4
- Aromatic Compound degradation: 5, 2
- Butanoate metabolism: 4, 5
- Nucleotide Metabolism: 4, 4
- 4 hydroxyphenylacetate catabolism: 4, 2
- 1 2 Propanediol Catabolism: 3, 3
- Tyrosine metabolism: 3, 2
- Fatty Acid Degradation: 3, 2
- Glycine, serine and threonine metabolism: 3, 0
- Oxidative Phosphorylation: 3, 5
- Pyrimidine metabolism: 3, 2
- Valine, leucine and isoleucine degradation: 3, 2
- Fructose and mannose metabolism: 3, 5
- Putative Transporters: 3, 0
- Glutamate metabolism: 3, 5
- Glycine, serine, alanine, and threonine metabolism: 3, 3
- Anaplerotic Reactions: 3, 3
- Amino Acid Metabolism: 3, 2
- Glycerolipid metabolism: 2, 2
- Tryptophan metabolism: 2, 5
- ATP-driven transport: 2, 8
- Folate biosynthesis: 2, 0
- Polyprenyl Metabolism: 2, 1
- Fatty acid activation: 2, 1
- Nitrite metabolism: 2, 2
- Starch and sucrose metabolism: 2, 2
- Mannitol Metabolism: 2, 1
- NAD Metabolism: 2, 2
- Biomass and maintenance functions: 2, 3
- TCA cycle: 2, 4
- Gluconeogenesis: 2, 1
- Pentose and glucuronate interconversions: 2, 0
- Benzoate degradation: 1, 3
- Aminosugars metabolism: 1, 1
- Vitamins & Cofactor Biosynthesis: 1, 1
- Nucleotides: 1, 1
- IMP Biosynthesis: 1, 1
- Redox Metabolism: 1, 1
- Purine metabolism: 1, 1
- Urea cycle/amino group metabolism: 1, 1
- ARG transport: 1, 1
- Alternate Carbon and Nitrogen source, Amines and Polyamines Metabolism: 1, 0
- Other Amino Acid Metabolism: 1, 1
- Phenylacetyl-CoA pathway: 1, 0
- One carbon pool by folate: 1, 2
- Calvin cycle/Pentose phosphate pathway: 1, 0
- ICIT transport: 1, 1
- Nicotinate and nicotinamide metabolism: 1, 1
- Nitrate Reduction Pathway: 1, 0
- Photorespiration/Glyoxylate Degredation: 1, 1
- Phenylalanine metabolism: 1, 0
- Galactose metabolism: 1, 1
- Raffinose Metabolism: 1, 1
- Secondary transporters: 1, 1
- Glycogen and sucrose metabolism: 1, 0
- SUCC transport: 1, 1
- Sulfur metabolism: 1, 0
- Aminosugar metabolism: 1, 1
- UREA CYCLE: 1, 0
- Aromatic Compounds Degradation, Toluene Pathway: 1, 0

Biomass reaction Biomass reaction: 0.000215957 10-Formyltetrahydrofolate + 0.497466 L-Alanine + 0.000215957 S-Adenosyl-L-methionine + 0.286451 L-Arginine + 0.233442 L-Asparagine + 0.233442 L-Aspartate + 52.4155 ATP + 0.00504062 Calcium + 0.00504062 Chloride + 0.000557809 Coenzyme A + 9.68419e-05 Co2+ + 0.129292 CTP + 0.000686609 Cu2+ + 0.0886878 L-Cysteine + 0.0253397 DATP + 0.0261638 DCTP + 0.0261638 DGTP + 0.0253397 DTTP + 0.000215957 Flavin adenine dinucleotide oxidized + 0.00650293 Fe2+ + 0.00756142 Fe3+ + 0.254849 L-Glutamine + 0.254849 L-Glutamate + 0.59329 Glycine + 0.208303 GTP + 47.0666 H2O + 0.0917461 L-Histidine + 0.281354 L-Isoleucine + 0.189029 Potassium + 0.436303 L-Leucine + 0.332324 L-Lysine + 0.148832 L-Methionine + 0.00840103 Magnesium + 0.000215957 5,10-Methylenetetrahydrofolate + 0.000669178 Mn2+ + 9.68419e-05 Menaquinol 8 + 0.00177318 Nicotinamide adenine dinucleotide + 0.000432883 Nicotinamide adenine dinucleotide phosphate + 0.179414 L-Phenylalanine + 0.214074 L-Proline + 0.000215957 Pyridoxal 5'-phosphate + 0.000215957 Riboflavin + 0.208977 L-Serine + 0.004201 Sulfate + 0.000215957 5,6,7,8-Tetrahydrofolate + 0.000215957 Thiamine diphosphate + 0.245675 L-Threonine + 0.0550478 L-Tryptophan + 0.133541 L-Tyrosine + 0.0968419 Undecaprenyl-diphospho-N-acetylmuramoyl-(N-acetylglucosamine)-L-ala-D-glu-meso-2,6-diaminopimeloyl-D-ala-D-ala + 0.139553 UTP + 0.409798 L-Valine + 0.000330231 Zinc => 52.2462 ADP + 52.2462 H+ + 52.242 Phosphate + 0.749462 Diphosphate